One subsystem of AGORA2 Mycobacterium avium subsp paratuberculosis MAP4, a genome-scale metabolic model of Mycobacterium avium subsp paratuberculosis MAP4, version 2.01: 5 reactions and 10 genes.
Reactions are grouped by the subsystem they have in other AGORA2 strains.

1. 2-dehydro-3-deoxy-6-phosphogalactonate aldolase, EC 4.1.2.21
   2-Dehydro-3-deoxy-D-galactonate 6-phosphate <-> Glyceraldehyde 3-phosphate + Pyruvate  (cytoplasm)
   Genes: WP_003875607.1 or MAP4_RS17005
   MetaNetX MNXR55208

2. Galactokinase, EC 2.7.1.6
   ATP + D-Galactose -> ADP + D-galactopyranose 1-phosphate + H+  (cytoplasm)
   Genes: WP_003873610.1 or MAP4_RS20895
   MetaNetX MNXR32659

3. Galactose-1-Phosphate Uridylyltransferase, EC 2.7.7.10, 2.7.7.64
   D-galactopyranose 1-phosphate + H+ + UTP <-> Diphosphate + UDP-D-galactose(2-)  (cytoplasm)
   Genes: WP_010950224.1 or MAP4_RS20890
   Rhea 14212; KEGG R00502; MetaNetX MNXR100014

4. UDPglucose 4-Epimerase, EC 5.1.3.2
   UDPglucose <-> UDP-D-galactose(2-)  (cytoplasm)
   Genes: MAP4_RS17120 or MAP4_RS20485 or WP_003873267.1
   KEGG R00291; MetaNetX MNXR105057

5. UTP-Glucose-1-Phosphate Uridylyltransferase, EC 2.7.7.9
   D-Glucose 1-phosphate + H+ + UTP <-> Diphosphate + UDPglucose  (cytoplasm)
   Genes: MAP4_RS14625
   MetaNetX MNXR69105

Genes: WP_003875607.1, MAP4_RS17005, WP_003873610.1, MAP4_RS20895, WP_010950224.1, MAP4_RS20890, MAP4_RS14625, MAP4_RS17120, MAP4_RS20485, WP_003873267.1

Subsystem: Galactose metabolism